A KEGG organism pathway
Organism: Shewanella yunxiaonensis (Prokaryotes > Bacteria > other Gammaproteobacteria > Shewanella) (part 2 of 2)
The steps and any description are KEGG's general ones. This genome's genes are matched to them by orthology.

Further reactions:
- Acetylene <=> Ethylene. Acetylene + Reduced ferredoxin + 2 H+ + ATP + H2O <=> Ethylene + Oxidized ferredoxin + ADP + Orthophosphate (R05496, EC 1.18.6.1). Catalysed by nitrogenase molybdenum-iron protein alpha chain: nifD (KDN34_14275); nitrogenase iron protein NifH: nifH (KDN34_14280); nitrogenase molybdenum-iron protein beta chain: nifK (KDN34_14270).
- Glycolate <=> Glyoxylate. Glycolate + NAD+ <=> Glyoxylate + NADH + H+ (R00717, EC 1.1.1.29). Catalysed by glycerate dehydrogenase: KDN34_03830.
- Succinate <=> Fumarate. Succinate + 2 Ferricytochrome c <=> Fumarate + 2 Ferrocytochrome c (R13137, EC 1.3.2.4). Catalysed by fumarate reductase (cytochrome): KDN34_13800.
- (S)-Malate <=> Glyoxylate. (S)-Malate + CoA <=> Acetyl-CoA + H2O + Glyoxylate (R00472, EC 2.3.3.9). Catalysed by malate synthase: aceB (KDN34_10945).
- Pyruvate <=> Phosphoenolpyruvate. ATP + Pyruvate <=> ADP + Phosphoenolpyruvate (R00200, EC 2.7.1.40). Catalysed by pyruvate kinase: pyk (KDN34_09355).
- Pyruvate <=> Acetyl-CoA. Pyruvate + CoA + NAD+ <=> Acetyl-CoA + CO2 + NADH + H+ (R00209, EC 1.2.1.104). Catalysed by pyruvate dehydrogenase E1 component: aceE (KDN34_01390); dihydrolipoyl dehydrogenase: lpdA (KDN34_01400); pyruvate dehydrogenase E2 component (dihydrolipoyllysine-residue acetyltransferase): aceF (KDN34_01395).
- Pyruvate <=> Acetyl-CoA. Acetyl-CoA + Formate <=> CoA + Pyruvate (R00212, EC 2.3.1.54). Catalysed by formate C-acetyltransferase: pflB (KDN34_07065).
- Succinate semialdehyde <=> Succinate. Succinate semialdehyde + NAD+ + H2O <=> Succinate + NADH + H+ (R00713, EC 1.2.1.16). Catalysed by succinate-semialdehyde dehydrogenase / glutarate-semialdehyde dehydrogenase: KDN34_07565, gabD.
- Succinate semialdehyde <=> Succinate. Succinate semialdehyde + NADP+ + H2O <=> Succinate + NADPH + H+ (R00714, EC 1.2.1.16, 1.2.1.79). Catalysed by succinate-semialdehyde dehydrogenase / glutarate-semialdehyde dehydrogenase: KDN34_07565, gabD.
- L-Glutamate <=> L-Glutamine. 2 L-Glutamate + NADP+ <=> L-Glutamine + 2-Oxoglutarate + NADPH + H+ (R00114, EC 1.4.1.13). Catalysed by glutamate synthase (NADPH) large chain: gltB; glutamate synthase (NADPH) small chain: KDN34_12050.
- L-Glutamate <=> 2-Oxoglutarate. L-Glutamate + NAD+ + H2O <=> 2-Oxoglutarate + Ammonia + NADH + H+ (R00243, EC 1.4.1.2). Catalysed by glutamate dehydrogenase: KDN34_09675.
- 2-Oxoglutarate <=> Succinyl-CoA. 2-Oxoglutarate + CoA + NAD+ <=> Succinyl-CoA + CO2 + NADH + H+ (R08549, EC 1.2.1.105). Catalysed by 2-oxoglutarate dehydrogenase E1 component: sucA (KDN34_06465); dihydrolipoyl dehydrogenase: lpdA; 2-oxoglutarate dehydrogenase E2 component (dihydrolipoamide succinyltransferase): odhB (KDN34_06470).
- L-Glutamate <=> L-Glutamyl-tRNA(Glu). tRNA(Glu) + L-Glutamate + ATP <=> L-Glutamyl-tRNA(Glu) + Diphosphate + AMP (R05578, EC 6.1.1.17). Catalysed by glutamyl-tRNA synthetase: gltX (KDN34_05910).
- L-Glutamyl-tRNA(Glu) <=> (S)-4-Amino-5-oxopentanoate. L-Glutamyl-tRNA(Glu) + NADPH + H+ <=> (S)-4-Amino-5-oxopentanoate + tRNA(Glu) + NADP+ (R04109, EC 1.2.1.70). Catalysed by glutamyl-tRNA reductase: hemA (KDN34_12440).
- (S)-4-Amino-5-oxopentanoate <=> 5-Aminolevulinate. 5-Aminolevulinate <=> (S)-4-Amino-5-oxopentanoate (R02272, EC 5.4.3.8). Catalysed by glutamate-1-semialdehyde 2,1-aminomutase: hemL (KDN34_12125).
- 5-Aminolevulinate <=> Porphobilinogen. 2 5-Aminolevulinate <=> Porphobilinogen + 2 H2O (R00036, EC 4.2.1.24). Catalysed by porphobilinogen synthase: hemB (KDN34_09615).
- Porphobilinogen <=> Hydroxymethylbilane. 4 Porphobilinogen + H2O <=> Hydroxymethylbilane + 4 Ammonia (R00084, EC 2.5.1.61). Catalysed by hydroxymethylbilane synthase: hemC (KDN34_01640).
- Hydroxymethylbilane <=> Uroporphyrinogen III. Hydroxymethylbilane <=> Uroporphyrinogen III + H2O (R03165, EC 4.2.1.75). Catalysed by uroporphyrinogen-III synthase: KDN34_01635.
- Uroporphyrinogen III <=> Precorrin 2. 2 S-Adenosyl-L-methionine + Uroporphyrinogen III <=> 2 S-Adenosyl-L-homocysteine + Precorrin 2 (R03194, EC 2.1.1.107). Catalysed by uroporphyrin-III C-methyltransferase: cobA (KDN34_03330), cobA (KDN34_06550); uroporphyrin-III C-methyltransferase: KDN34_01630.
- Isocitrate <=> Glyoxylate. Isocitrate <=> Succinate + Glyoxylate (R00479, EC 4.1.3.1). Catalysed by isocitrate/methylisocitrate lyase: aceA.
- Isocitrate <=> 2-Oxoglutarate. Isocitrate + NAD+ <=> 2-Oxoglutarate + CO2 + NADH + H+ (R00709, EC 1.1.1.41). Catalysed by isocitrate dehydrogenase (NAD+): KDN34_11465.
- 3-Phospho-D-glycerate <=> 3-Phosphonooxypyruvate. 3-Phospho-D-glycerate + NAD+ <=> 3-Phosphonooxypyruvate + NADH + H+ (R01513, EC 1.1.1.95). Catalysed by D-3-phosphoglycerate dehydrogenase / 2-oxoglutarate reductase: serA (KDN34_13565).
- D-Ribose 5-phosphate <=> 5-Phospho-alpha-D-ribose 1-diphosphate. ATP + D-Ribose 5-phosphate <=> AMP + 5-Phospho-alpha-D-ribose 1-diphosphate (R01049, EC 2.7.6.1). Catalysed by ribose-phosphate pyrophosphokinase: KDN34_12455.
- L-Serine <=> O-Acetyl-L-serine. L-Serine + Acetyl-CoA <=> O-Acetyl-L-serine + CoA (R00586, EC 2.3.1.30). Catalysed by serine O-acetyltransferase: cysE (KDN34_06180).
- Hydrogen sulfide + O-Acetyl-L-serine <=> Acetate + L-Cysteine. O-Acetyl-L-serine + Hydrogen sulfide <=> L-Cysteine + Acetate (R00897, EC 2.5.1.47). Catalysed by cysteine synthase: cysK (KDN34_07685).
- L-Serine <=> 5,10-Methylenetetrahydromethanopterin. L-Serine + 5,6,7,8-Tetrahydromethanopterin <=> 5,10-Methylenetetrahydromethanopterin + Glycine + H2O (R09099, EC 2.1.2.1). Catalysed by glycine hydroxymethyltransferase: KDN34_04670.
- 2-Phospho-D-glycerate <=> 3-Phospho-D-glycerate (R01518, EC 5.4.2.12). Catalysed by 2,3-bisphosphoglycerate-independent phosphoglycerate mutase: gpmM (KDN34_00210).
- alpha-D-Glucose 6-phosphate <=> beta-D-Fructose 6-phosphate (R02740, EC 5.3.1.9). Catalysed by glucose-6-phosphate isomerase: pgi.
- 4-Hydroxybenzoate <=> Phenol. 4-Hydroxybenzoate <=> Phenol + CO2 (R01238, EC 4.1.1.61). Catalysed by flavin prenyltransferase: KDN34_03490.
- Formate <=> CO2. Formate + NAD+ <=> H+ + CO2 + NADH (R00519, EC 1.17.1.9). Catalysed by formate dehydrogenase major subunit: KDN34_16780, KDN34_16800; formate dehydrogenase iron-sulfur subunit: fdh3B (KDN34_16775), fdh3B (KDN34_16795); formate dehydrogenase subunit gamma: KDN34_16770, KDN34_16790.
- S-(Hydroxymethyl)glutathione <=> S-Formylglutathione. S-(Hydroxymethyl)glutathione + NAD+ <=> S-Formylglutathione + NADH + H+ (R06983, EC 1.1.1.284). Catalysed by S-(hydroxymethyl)glutathione dehydrogenase / alcohol dehydrogenase: KDN34_07975.
- S-Formylglutathione <=> Formate. S-Formylglutathione + H2O <=> Formate + Glutathione (R00527, EC 3.1.2.12). Catalysed by S-formylglutathione hydrolase: fghA (KDN34_07980).
- D-Gluconic acid <=> 2-Keto-D-gluconic acid. D-Gluconic acid + FAD <=> 2-Keto-D-gluconic acid + FADH2 (R01741, EC 1.1.99.3). Catalysed by gluconate 2-dehydrogenase alpha chain: KDN34_10900; gluconate 2-dehydrogenase gamma chain: KDN34_10905; gluconate 2-dehydrogenase (acceptor) , cytochrome c subunit: KDN34_10895.
- L-Aspartate 4-semialdehyde <=> (2S,4S)-4-Hydroxy-2,3,4,5-tetrahydrodipicolinate. L-Aspartate 4-semialdehyde + Pyruvate <=> (2S,4S)-4-Hydroxy-2,3,4,5-tetrahydrodipicolinate + H2O (R10147, EC 4.3.3.7). Catalysed by 4-hydroxy-tetrahydrodipicolinate synthase: KDN34_09130.
- 3-Hydroxypimeloyl-CoA <=> 3-Oxopimeloyl-CoA. 3-Hydroxypimeloyl-CoA + NAD+ <=> 3-Oxopimeloyl-CoA + NADH + H+ (R05305, EC 1.1.1.35). Catalysed by 3-hydroxyacyl-CoA dehydrogenase / enoyl-CoA hydratase / 3-hydroxybutyryl-CoA epimerase: fadJ; 3-hydroxyacyl-CoA dehydrogenase / enoyl-CoA hydratase / 3-hydroxybutyryl-CoA epimerase / enoyl-CoA isomerase: fadB.
- 3-Oxopimeloyl-CoA <=> Glutaryl-CoA. 3-Oxopimeloyl-CoA + CoA <=> Glutaryl-CoA + Acetyl-CoA (R05586, EC 2.3.1.16). Catalysed by acetyl-CoA acyltransferase: fadA, fadI.
- Ammonia <=> L-Glutamine. ATP + L-Glutamate + Ammonia <=> ADP + Orthophosphate + L-Glutamine (R00253, EC 6.3.1.2). Catalysed by glutamine synthetase: glnA (KDN34_16390).
- 3'-Phosphoadenylyl sulfate <=> Adenylyl sulfate. 3'-Phosphoadenylyl sulfate + H2O <=> Adenylyl sulfate + Orthophosphate (R00508, EC 3.1.3.7). Catalysed by 3'(2'), 5'-bisphosphate nucleotidase: cysQ (KDN34_00765), cysQ (KDN34_05815).
- O-Succinyl-L-homoserine + Hydrogen sulfide <=> L-Homocysteine + Succinate (R01288, EC 2.5.1.48). Catalysed by cystathionine gamma-synthase: metB (KDN34_15140).
- Hydrogen sulfide <=> Polysulfide. n Hydrogen sulfide + n Quinone <=> Polysulfide + n Hydroquinone (R10152, EC 1.8.5.4). Catalysed by sulfide:quinone oxidoreductase: KDN34_07880.
- Nitrogen <=> Ammonia. 16 ATP + Nitrogen + 8 Reduced ferredoxin + 8 H+ + 16 H2O <=> 16 Orthophosphate + 16 ADP + 8 Oxidized ferredoxin + 2 Ammonia + Hydrogen (R05185, EC 1.18.6.1). Catalysed by nitrogenase molybdenum-iron protein alpha chain: nifD; nitrogenase iron protein NifH: nifH; nitrogenase molybdenum-iron protein beta chain: nifK.
- Thiosulfate <=> Sulfite. Thiosulfate + Cyanide ion <=> Sulfite + Thiocyanate (R01931, EC 2.8.1.1). Catalysed by thiosulfate sulfurtransferase: glpE (KDN34_17155); thiosulfate sulfurtransferase: KDN34_10300, KDN34_16335.
- Thiosulfate <=> Hydrogen sulfide. Thiosulfate + Menaquinol <=> Sulfite + Hydrogen sulfide + Menaquinone (R10149, EC 1.8.5.5). Catalysed by thiosulfate reductase / polysulfide reductase chain A: phsA (KDN34_15170).
- Parapyruvate <=> Pyruvate. Parapyruvate <=> 2 Pyruvate (R00008, EC 4.1.3.17). Catalysed by 4-hydroxy-4-methyl-2-oxoglutarate aldolase: KDN34_01875.
- D-Glucose 1-phosphate <=> UDP-glucose. UTP + D-Glucose 1-phosphate <=> Diphosphate + UDP-glucose (R00289, EC 2.7.7.9). Catalysed by UTP--glucose-1-phosphate uridylyltransferase: galU (KDN34_05865).
- UDP-glucose <=> UDP-glucuronate. UDP-glucose + H2O + 2 NAD+ <=> UDP-glucuronate + 2 NADH + 2 H+ (R00286, EC 1.1.1.22). Catalysed by UDPglucose 6-dehydrogenase: KDN34_05700.
- 4-Carboxy-4-hydroxy-2-oxoadipate <=> Pyruvate + Oxaloacetate. 4-Carboxy-4-hydroxy-2-oxoadipate <=> Oxaloacetate + Pyruvate (R00350, EC 4.1.3.17). Catalysed by 4-hydroxy-4-methyl-2-oxoglutarate aldolase: KDN34_01875.
- O-Phospho-L-serine <=> L-Serine. O-Phospho-L-serine + H2O <=> L-Serine + Orthophosphate (R00582, EC 3.1.3.3). Catalysed by phosphoserine phosphatase: serB (KDN34_04095).
- (R)-Lactate <=> Pyruvate. (R)-Lactate + NAD+ <=> Pyruvate + NADH + H+ (R00704, EC 1.1.1.28). Catalysed by D-lactate dehydrogenase: KDN34_13795.
- Ethanol <=> Acetaldehyde. Ethanol + NAD+ <=> Acetaldehyde + NADH + H+ (R00754, EC 1.1.1.1). Catalysed by S-(hydroxymethyl)glutathione dehydrogenase / alcohol dehydrogenase: KDN34_07975; alcohol dehydrogenase: yiaY (KDN34_04155).
- D-Fructose 1-phosphate <=> Glycerone phosphate. D-Fructose 1-phosphate <=> Glycerone phosphate + D-Glyceraldehyde (R02568, EC 4.1.2.13). Catalysed by fructose-bisphosphate aldolase, class II: fba.
- alpha-D-Glucose <=> beta-D-Glucose (R01602, EC 5.1.3.3). Catalysed by aldose 1-epimerase: KDN34_14820.
- D-Glucose 1-phosphate <=> alpha-D-Glucose 6-phosphate (R00959, EC 5.4.2.2). Catalysed by phosphoglucomutase: pgm (KDN34_08855).
- Butanoyl-CoA <=> Crotonoyl-CoA. Butanoyl-CoA + NAD+ <=> Crotonoyl-CoA + NADH + H+ (R01171, EC 1.3.1.44). Catalysed by enoyl-[acyl-carrier protein] reductase / trans-2-enoyl-CoA reductase (NAD+): KDN34_10550.
- Benzoyl phosphate <=> Benzoate. Benzoyl phosphate + H2O <=> Benzoate + Orthophosphate (R01421, EC 3.6.1.7). Catalysed by acylphosphatase: KDN34_06335.
- Pyridoxamine <=> Pyridoxal. Pyridoxamine + H2O + Oxygen <=> Pyridoxal + Ammonia + Hydrogen peroxide (R01710, EC 1.4.3.5). Catalysed by pyridoxamine 5'-phosphate oxidase: pdxH (KDN34_07940).
- Pyridoxine <=> Pyridoxal. Pyridoxine + Oxygen <=> Pyridoxal + Hydrogen peroxide (R01711, EC 1.4.3.5). Catalysed by pyridoxamine 5'-phosphate oxidase: pdxH.
- L-Homoserine <=> O-Phospho-L-homoserine. ATP + L-Homoserine <=> ADP + O-Phospho-L-homoserine (R01771, EC 2.7.1.39). Catalysed by homoserine kinase: thrB (KDN34_11800).
- O-Phospho-L-homoserine <=> L-Threonine. O-Phospho-L-homoserine + H2O <=> L-Threonine + Orthophosphate (R01466, EC 4.2.3.1). Catalysed by threonine synthase: thrC (KDN34_11795).
- L-Threonine <=> Glycine. L-Threonine <=> Glycine + Acetaldehyde (R00751, EC 4.1.2.48). Catalysed by threonine aldolase: ltaE (KDN34_04375).
- L-Homoserine <=> L-Aspartate 4-semialdehyde. L-Homoserine + NAD+ <=> L-Aspartate 4-semialdehyde + NADH + H+ (R01773, EC 1.1.1.3). Catalysed by bifunctional aspartokinase / homoserine dehydrogenase 1: thrA; bifunctional aspartokinase / homoserine dehydrogenase 2: KDN34_15135.
- L-Homoserine <=> L-Aspartate 4-semialdehyde. L-Homoserine + NADP+ <=> L-Aspartate 4-semialdehyde + NADPH + H+ (R01775, EC 1.1.1.3). Catalysed by bifunctional aspartokinase / homoserine dehydrogenase 1: thrA; bifunctional aspartokinase / homoserine dehydrogenase 2: KDN34_15135.
- L-Homoserine <=> O-Succinyl-L-homoserine. Succinyl-CoA + L-Homoserine <=> CoA + O-Succinyl-L-homoserine (R01777, EC 2.3.1.46). Catalysed by homoserine O-succinyltransferase/O-acetyltransferase: metA (KDN34_10765).
- (S)-Lactate <=> Pyruvate. (S)-Lactate + NAD+ <=> Pyruvate + NADH + H+ (R00703, EC 1.1.1.27). Catalysed by L-lactate dehydrogenase: KDN34_03925.
- N-Succinyl-LL-2,6-diaminoheptanedioate <=> LL-2,6-Diaminoheptanedioate. N-Succinyl-LL-2,6-diaminoheptanedioate + H2O <=> Succinate + LL-2,6-Diaminoheptanedioate (R02734, EC 3.5.1.18). Catalysed by succinyl-diaminopimelate desuccinylase: dapE (KDN34_08400).
- LL-2,6-Diaminoheptanedioate <=> meso-2,6-Diaminoheptanedioate (R02735, EC 5.1.1.7). Catalysed by diaminopimelate epimerase: dapF (KDN34_01665).
- meso-2,6-Diaminoheptanedioate <=> L-Lysine. meso-2,6-Diaminoheptanedioate <=> L-Lysine + CO2 (R00451, EC 4.1.1.20). Catalysed by diaminopimelate decarboxylase: lysA (KDN34_01660).
- 2-Carboxy-2,5-dihydro-5-oxofuran-2-acetate <=> 2-Oxo-2,3-dihydrofuran-5-acetate. 2-Carboxy-2,5-dihydro-5-oxofuran-2-acetate <=> 2-Oxo-2,3-dihydrofuran-5-acetate + CO2 (R03470, EC 4.1.1.44). Catalysed by 4-carboxymuconolactone decarboxylase: KDN34_02605, KDN34_13325.
- 3-Hydroxy-3-(4-methylpent-3-en-1-yl)glutaryl-CoA <=> 7-Methyl-3-oxo-6-octenoyl-CoA. 3-Hydroxy-3-(4-methylpent-3-en-1-yl)glutaryl-CoA <=> 7-Methyl-3-oxo-6-octenoyl-CoA + Acetate (R08090, EC 4.1.3.4). Catalysed by hydroxymethylglutaryl-CoA lyase: KDN34_04940.
- 7-Methyl-3-oxo-6-octenoyl-CoA <=> 5-Methylhex-4-enoyl-CoA + Acetyl-CoA. 7-Methyl-3-oxo-6-octenoyl-CoA + CoA <=> 5-Methylhex-4-enoyl-CoA + Acetyl-CoA (R08091, EC 2.3.1.16). Catalysed by acetyl-CoA acyltransferase: fadA, fadI.
- (2E)-5-Methylhexa-2,4-dienoyl-CoA <=> 3-Hydroxy-5-methylhex-4-enoyl-CoA. (2E)-5-Methylhexa-2,4-dienoyl-CoA + H2O <=> 3-Hydroxy-5-methylhex-4-enoyl-CoA (R08093, EC 4.2.1.17). Catalysed by 3-hydroxyacyl-CoA dehydrogenase / enoyl-CoA hydratase / 3-hydroxybutyryl-CoA epimerase: fadJ; 3-hydroxyacyl-CoA dehydrogenase / enoyl-CoA hydratase / 3-hydroxybutyryl-CoA epimerase / enoyl-CoA isomerase: fadB.
- 3-Hydroxy-5-methylhex-4-enoyl-CoA <=> 5-Methyl-3-oxo-4-hexenoyl-CoA. 3-Hydroxy-5-methylhex-4-enoyl-CoA + NAD+ <=> 5-Methyl-3-oxo-4-hexenoyl-CoA + NADH + H+ (R08094, EC 1.1.1.35). Catalysed by 3-hydroxyacyl-CoA dehydrogenase / enoyl-CoA hydratase / 3-hydroxybutyryl-CoA epimerase: fadJ; 3-hydroxyacyl-CoA dehydrogenase / enoyl-CoA hydratase / 3-hydroxybutyryl-CoA epimerase / enoyl-CoA isomerase: fadB.
- 5-Methyl-3-oxo-4-hexenoyl-CoA <=> 3-Methylcrotonyl-CoA. 5-Methyl-3-oxo-4-hexenoyl-CoA + CoA <=> 3-Methylcrotonyl-CoA + Acetyl-CoA (R08095, EC 2.3.1.16). Catalysed by acetyl-CoA acyltransferase: fadA, fadI.
- O-Phospho-L-serine <=> 3-Phosphonooxypyruvate. O-Phospho-L-serine + 2-Oxoglutarate <=> 3-Phosphonooxypyruvate + L-Glutamate (R04173, EC 2.6.1.52). Catalysed by phosphoserine aminotransferase: serC (KDN34_08965).
- 2,3,4,5-Tetrahydrodipicolinate <=> (2S,4S)-4-Hydroxy-2,3,4,5-tetrahydrodipicolinate. 2,3,4,5-Tetrahydrodipicolinate + NAD+ + H2O <=> (2S,4S)-4-Hydroxy-2,3,4,5-tetrahydrodipicolinate + NADH + H+ (R04198, EC 1.17.1.8). Catalysed by 4-hydroxy-tetrahydrodipicolinate reductase: dapB (KDN34_03935).
- 2,3,4,5-Tetrahydrodipicolinate <=> (2S,4S)-4-Hydroxy-2,3,4,5-tetrahydrodipicolinate. 2,3,4,5-Tetrahydrodipicolinate + NADP+ + H2O <=> (2S,4S)-4-Hydroxy-2,3,4,5-tetrahydrodipicolinate + NADPH + H+ (R04199, EC 1.17.1.8). Catalysed by 4-hydroxy-tetrahydrodipicolinate reductase: dapB.
- 2,3,4,5-Tetrahydrodipicolinate <=> N-Succinyl-2-L-amino-6-oxoheptanedioate. Succinyl-CoA + 2,3,4,5-Tetrahydrodipicolinate + H2O <=> CoA + N-Succinyl-2-L-amino-6-oxoheptanedioate (R04365, EC 2.3.1.117). Catalysed by 2,3,4,5-tetrahydropyridine-2,6-dicarboxylate N-succinyltransferase: dapD (KDN34_11640).
- N-Succinyl-LL-2,6-diaminoheptanedioate <=> N-Succinyl-2-L-amino-6-oxoheptanedioate. N-Succinyl-LL-2,6-diaminoheptanedioate + 2-Oxoglutarate <=> N-Succinyl-2-L-amino-6-oxoheptanedioate + L-Glutamate (R04475, EC 2.6.1.17). Catalysed by acetylornithine/N-succinyldiaminopimelate aminotransferase: KDN34_14115.
- 4-Carboxy-4-hydroxy-2-oxoadipate <=> (1E,3E)-4-Hydroxybuta-1,3-diene-1,2,4-tricarboxylate. 4-Carboxy-4-hydroxy-2-oxoadipate <=> (1E)-4-Oxobut-1-ene-1,2,4-tricarboxylate + H2O (R04478, EC 4.2.1.83). Catalysed by 4-oxalmesaconate hydratase: KDN34_01880.
- (1E,3E)-4-Hydroxybuta-1,3-diene-1,2,4-tricarboxylate <=> (1E)-4-Oxobut-1-ene-1,2,4-tricarboxylate. (1E)-4-Oxobut-1-ene-1,2,4-tricarboxylate <=> (1E,3E)-4-Hydroxybuta-1,3-diene-1,2,4-tricarboxylate (R07839, EC 5.3.2.8). Catalysed by 4-oxalomesaconate tautomerase: KDN34_01870.
- trans-3-Chloro-2-propene-1-ol <=> trans-3-Chloroallyl aldehyde. trans-3-Chloro-2-propene-1-ol + NAD+ <=> trans-3-Chloroallyl aldehyde + NADH + H+ (R05233, EC 1.1.1.1). Catalysed by S-(hydroxymethyl)glutathione dehydrogenase / alcohol dehydrogenase: KDN34_07975; alcohol dehydrogenase: yiaY.
- cis-3-Chloro-2-propene-1-ol <=> cis-3-Chloroallyl aldehyde. cis-3-Chloro-2-propene-1-ol + NAD+ <=> cis-3-Chloroallyl aldehyde + NADH + H+ (R05234, EC 1.1.1.1). Catalysed by S-(hydroxymethyl)glutathione dehydrogenase / alcohol dehydrogenase: KDN34_07975; alcohol dehydrogenase: yiaY.
- Benzoylacetyl-CoA <=> Benzoyl-CoA. Benzoylacetyl-CoA + CoA <=> Benzoyl-CoA + Acetyl-CoA (R05506, EC 2.3.1.16). Catalysed by acetyl-CoA acyltransferase: fadA, fadI.
- 1-Hydroxymethylnaphthalene <=> 1-Naphthaldehyde. 1-Hydroxymethylnaphthalene + NAD+ <=> 1-Naphthaldehyde + NADH + H+ (R06917, EC 1.1.1.1). Catalysed by S-(hydroxymethyl)glutathione dehydrogenase / alcohol dehydrogenase: KDN34_07975; alcohol dehydrogenase: yiaY.
- (2-Naphthyl)methanol <=> 2-Naphthaldehyde. (2-Naphthyl)methanol + NAD+ <=> 2-Naphthaldehyde + NADH + H+ (R06927, EC 1.1.1.1). Catalysed by S-(hydroxymethyl)glutathione dehydrogenase / alcohol dehydrogenase: KDN34_07975; alcohol dehydrogenase: yiaY.
- Phenylacetonitrile <=> Phenylacetic acid. Phenylacetonitrile + 2 H2O <=> Phenylacetic acid + Ammonia (R07855, EC 3.5.5.1). Catalysed by nitrilase: KDN34_13365.
- Benzonitrile <=> Benzoate. Benzonitrile + 2 H2O <=> Benzoate + Ammonia (R05591, EC 3.5.5.1). Catalysed by nitrilase: KDN34_13365.
- Trinitrotoluene <=> 4-Hydroxylamino-2,6-dinitrotoluene. Trinitrotoluene + 2 NADPH + 2 H+ <=> 4-Hydroxylamino-2,6-dinitrotoluene + 2 NADP+ + H2O (R08014, EC 1.-.-.-). Catalysed by nitroreductase / dihydropteridine reductase: nfsB (KDN34_03585); N-ethylmaleimide reductase: KDN34_11165.
- Trinitrotoluene <=> 4-Hydroxylamino-2,6-dinitrotoluene. Trinitrotoluene + 2 NADH + 2 H+ <=> 4-Hydroxylamino-2,6-dinitrotoluene + 2 NAD+ + H2O (R08017, EC 1.-.-.-). Catalysed by nitroreductase / dihydropteridine reductase: nfsB; N-ethylmaleimide reductase: KDN34_11165.
- Trinitrotoluene <=> 2-Hydroxylamino-4,6-dinitrotoluene. Trinitrotoluene + 2 NADH + 2 H+ <=> 2-Hydroxylamino-4,6-dinitrotoluene + 2 NAD+ + H2O (R08042, EC 1.-.-.-). Catalysed by nitroreductase / dihydropteridine reductase: nfsB; N-ethylmaleimide reductase: KDN34_11165.
- Gallate <=> (1E)-4-Oxobut-1-ene-1,2,4-tricarboxylate. Gallate + Oxygen <=> (1E)-4-Oxobut-1-ene-1,2,4-tricarboxylate (R09565, EC 1.13.11.57). Catalysed by gallate dioxygenase: KDN34_01905.
- 3,24-Dioxocholest-4-en-26-oyl-CoA <=> 3-Oxochol-4-en-24-oyl-CoA. 3,24-Dioxocholest-4-en-26-oyl-CoA + CoA <=> 3-Oxochol-4-en-24-oyl-CoA + Propanoyl-CoA (R13467, EC 2.3.1.16). Catalysed by acetyl-CoA acyltransferase: fadA, fadI.
- 3,22-Dioxochol-4-en-24-oyl-CoA <=> 3-Oxopregnene-20-carboxyl-CoA. 3,22-Dioxochol-4-en-24-oyl-CoA + CoA <=> 3-Oxopregnene-20-carboxyl-CoA + Acetyl-CoA (R13471, EC 2.3.1.16). Catalysed by acetyl-CoA acyltransferase: fadA, fadI.
- 3-[(3aS,4S,5R,7aS)-5-Hydroxy-7a-methyl-1-oxooctahydro-1H-inden-4-yl]-3-oxopropanoyl-CoA <=> (3aS,4S,5R,7aS)-5-Hydroxy-7a-methyl-1-oxooctahydro-1H-indene-4-carboxyl-CoA + Acetyl-CoA. 3-[(3aS,4S,5R,7aS)-5-Hydroxy-7a-methyl-1-oxooctahydro-1H-inden-4-yl]-3-oxopropanoyl-CoA + CoA <=> (3aS,4S,5R,7aS)-5-Hydroxy-7a-methyl-1-oxooctahydro-1H-indene-4-carboxyl-CoA + Acetyl-CoA (R13479, EC 2.3.1.16). Catalysed by acetyl-CoA acyltransferase: fadA, fadI.
- 9-Carboxy-6-methyl-3,7-dioxononanoyl-CoA <=> 7-Carboxy-4-methyl-5-oxoheptanoyl-CoA. 9-Carboxy-6-methyl-3,7-dioxononanoyl-CoA + CoA <=> 7-Carboxy-4-methyl-5-oxoheptanoyl-CoA + Acetyl-CoA (R13483, EC 2.3.1.16). Catalysed by acetyl-CoA acyltransferase: fadA, fadI.

Other genes on the map:
- fdx (KDN34_06215): ISC system 2Fe-2S type ferredoxin [K04755]

Name of this pathway: Microbial metabolism in diverse environments - Shewanella yunxiaonensis
KEGG pathway syk01120

Modules complete in this genome:
- Pentose phosphate pathway (Pentose phosphate cycle) (M00004)
- Pentose phosphate pathway, oxidative phase, glucose-6P => ribulose-5P (M00006)
- Pentose phosphate pathway, non-oxidative phase, fructose-6P => ribose-5P (M00007)
- Entner-Doudoroff pathway, glucose-6P => glyceraldehyde-3P + pyruvate (M00008)
- Assimilatory sulfate reduction, sulfate => H2S (M00176)
- Dissimilatory nitrate reduction, nitrate => ammonia (M00530)
- Phosphate acetyltransferase-acetate kinase pathway, acetyl-CoA => acetate (M00579)
- CAM (Crassulacean acid metabolism), dark (M00168)
- Nitrogen fixation, nitrogen => ammonia (M00175)
- Methylcitrate cycle (M00982)

Related pathways:
- Glycolysis / Gluconeogenesis; Citrate cycle (TCA cycle); Pentose phosphate pathway; Fructose and mannose metabolism; Ascorbate and aldarate metabolism; Purine metabolism; Glycine, serine and threonine metabolism; Lysine biosynthesis; Lysine degradation; Tyrosine metabolism; Phenylalanine metabolism; Chlorocyclohexane and chlorobenzene degradation; Benzoate degradation; Fluorobenzoate degradation; Inositol phosphate metabolism; Pyruvate metabolism; Xylene degradation; Toluene degradation; Chloroalkane and chloroalkene degradation; Naphthalene degradation; Aminobenzoate degradation; Glyoxylate and dicarboxylate metabolism; Nitrotoluene degradation; Methane metabolism; Carbon fixation by Calvin cycle; Other carbon fixation pathways; Vitamin B6 metabolism; Nicotinate and nicotinamide metabolism; Pinene, camphor and geraniol degradation; Nitrogen metabolism; Sulfur metabolism; Caprolactam degradation
